Aminobenzoate degradation in Escherichia coli O85:H1
Subsystem of Escherichia_coli_O85:H1_strain_03-3638_SEED_model (emmamglass/reconstructor), a genome-scale metabolic model of Escherichia coli O85:H1. It holds 3 reactions and 3 genes.
The model file names no subsystems; reactions are grouped by the subsystem or pathway that their identifiers have in BiGG, VMH, KEGG or MetaCyc, so a group may be only a fragment of its pathway.

reaction | equation | compartment | EC | gene rule | PMID
Acylamide aminohydrolase | H2O + Benzamide -> NH3 + Benzoate | cytosol_0 | 3.5.1.4 | fig|2848143.3.peg.1806 | -
4-Nitrophenyl phosphate phosphohydrolase | H2O + 4-Nitrophenyl phosphate -> Phosphate + PNP | cytosol_0 | 3.1.3.1, 3.1.3.2, 3.1.3.41 | fig|2848143.3.peg.1624 | -
4 hydroxybenzoate carboxy lyase phenol forming | H+ + 4-Hydroxybenzoate <-> CO2 + Phenol | cytosol_0 | 4.1.1.61 | fig|2848143.3.peg.2380 | -